AGORA2 Clostridium sp SY8519: Alanine and aspartate metabolism
Organism: Clostridium sp SY8519
9 reactions and 13 genes.

reaction | equation | compartment | EC | gene rule | PMID
AGTi: Alanine glyoxylate aminotransferase (irreversible) | L-alanine + glyoxylate → Glycine + Pyruvate | cytosol | 2.6.1.44 | 1042156.7.peg.972 | -
ALAR: Alanine Racemase | L-alanine ⇌ D-alanine | cytosol | 5.1.1.1 | 1042156.4.2450.peg | -
ALAALA: D-alanine--D-alanine ligase (EC 6.3.2.4) | 2 D-alanine + ATP → ADP + D-Alanyl-D-alanine + H+ + phosphate | cytosol | 6.3.2.4 | 1042156.7.peg.937 | -
ARGSS: Argininosuccinate Synthase | L-aspartate + ATP + L-citrulline → AMP + N(omega)-(L-Arginino)succinate + H+ + Diphosphate | cytosol | 6.3.4.5 | 1042156.4.2240_23.peg | -
ARGSL: Argininosuccinate Lyase | N(omega)-(L-Arginino)succinate ⇌ L-arginine + Fumarate | cytosol | 4.3.2.1 | 1042156.4.1488_25.peg or 1042156.4.2505_26.peg or 1042156.4.2577_25.peg | -
ASNS1: Asparagine Synthase (Glutamine-Hydrolysing) | L-aspartate + ATP + L-glutamine + H2O → AMP + L-asparagine + L-glutamate + H+ + Diphosphate | cytosol | 6.3.5.4 | 1042156.4.380_11.peg | -
ASPTA: Aspartate Transaminase | 2-Oxoglutarate + L-aspartate ⇌ L-glutamate + Oxaloacetate | cytosol | 2.6.1.1 | 1042156.4.2063.peg or 1042156.4.663.peg or 1042156.4.912.peg | -
ASNS2: asparagine synthetase | L-aspartate + ATP + Ammonium → AMP + L-asparagine + H+ + Diphosphate | cytosol | 6.3.1.1 | 1042156.4.553.peg | -
ASPT: L-aspartase | L-aspartate → Fumarate + Ammonium | cytosol | 4.3.1.1 | 1042156.7.peg.2149 | -

Genes: 1042156.7.peg.972, 1042156.7.peg.937, 1042156.4.2450.peg, 1042156.4.1488_25.peg, 1042156.4.2505_26.peg, 1042156.4.2577_25.peg, 1042156.4.2240_23.peg, 1042156.4.380_11.peg, 1042156.4.553.peg, 1042156.7.peg.2149, 1042156.4.2063.peg, 1042156.4.663.peg, 1042156.4.912.peg